# Microbial metabolism in diverse environments - Mycolicibacterium thermoresistibile (part 3 of 3)
KEGG pathway mthn01120
Organism: Mycolicibacterium thermoresistibile (Prokaryotes > Bacteria > Actinomycetota > Mycolicibacterium)
Projected from a reference pathway through KEGG orthologs, so not all of it need apply to this organism.

## Further reactions
* Links 3-Hydroxy-5,9,17-trioxo-4,5:9,10-disecoandrosta-1(10),2-dien-4-oate and 3-[(3aS,4S,7aS)-7a-Methyl-1,5-dioxo-octahydro-1H-inden-4-yl]propanoate. 3-Hydroxy-5,9,17-trioxo-4,5:9,10-disecoandrosta-1(10),2-dien-4-oate + H2O <=> 3-[(3aS,4S,7aS)-7a-Methyl-1,5-dioxo-octahydro-1H-inden-4-yl]propanoate + (2Z,4Z)-2-Hydroxyhexa-2,4-dienoate (R09883, EC 3.7.1.17). Catalysed by 4,5:9,10-diseco-3-hydroxy-5,9,17-trioxoandrosta-1(10),2-diene-4-oate hydrolase: hsaD_3 (4412656_04093).
* 3-[(3aS,4S,7aS)-7a-Methyl-1,5-dioxo-octahydro-1H-inden-4-yl]propanoate <=> 3-[(3aS,4S,7aS)-7a-Methyl-1,5-dioxo-octahydro-1H-inden-4-yl]propanoyl-CoA. ATP + 3-[(3aS,4S,7aS)-7a-Methyl-1,5-dioxo-octahydro-1H-inden-4-yl]propanoate + CoA <=> AMP + Diphosphate + 3-[(3aS,4S,7aS)-7a-Methyl-1,5-dioxo-octahydro-1H-inden-4-yl]propanoyl-CoA (R10769, EC 6.2.1.41). Catalysed by HIP---CoA ligase: fadD_12 (4412656_02988), fadD_18 (4412656_04084).
* 3-[(3aS,4S,7aS)-7a-Methyl-1,5-dioxo-octahydro-1H-inden-4-yl]propanoyl-CoA <=> 3-[(3aS,4S,5R,7aS)-5-Hydroxy-7a-methyl-1-oxooctahydro-1H-inden-4-yl]propanoyl-CoA (R13475, EC 1.1.-.-). Catalysed by hydroxylacyl dehydrogenase: lvr_4 (4412656_04082).
* Cyclohexanone <=> epsilon-Caprolactone. Cyclohexanone + Oxygen + NADPH + H+ <=> epsilon-Caprolactone + NADP+ + H2O (R02231, EC 1.14.13.22). Catalysed by cyclohexanone monooxygenase: hapE_6 (4412656_01660), pamO_4 (4412656_03830).
* epsilon-Caprolactone <=> 6-Hydroxyhexanoic acid. epsilon-Caprolactone + H2O <=> 6-Hydroxyhexanoic acid (R03751, EC 3.1.1.17). Catalysed by gluconolactonase: 4412656_03729.
* 4-Hydroxyphenylacetate <=> 3,4-Dihydroxyphenylacetate. 4-Hydroxyphenylacetate + Oxygen + NADH + H+ <=> 3,4-Dihydroxyphenylacetate + NAD+ + H2O (R02698, EC 1.14.14.9). Catalysed by 4-hydroxyphenylacetate 3-monooxygenase: C2-hpah (4412656_02473).
* N-Succinyl-LL-2,6-diaminoheptanedioate <=> LL-2,6-Diaminoheptanedioate. N-Succinyl-LL-2,6-diaminoheptanedioate + H2O <=> Succinate + LL-2,6-Diaminoheptanedioate (R02734, EC 3.5.1.18). Catalysed by succinyl-diaminopimelate desuccinylase: dapE_3 (4412656_03398).
* LL-2,6-Diaminoheptanedioate <=> meso-2,6-Diaminoheptanedioate (R02735, EC 5.1.1.7). Catalysed by diaminopimelate epimerase: dapF (4412656_02741).
* meso-2,6-Diaminoheptanedioate <=> L-Lysine. meso-2,6-Diaminoheptanedioate <=> L-Lysine + CO2 (R00451, EC 4.1.1.20). Catalysed by diaminopimelate decarboxylase: lysA (4412656_03187).
* 2-Hydroxycyclohexan-1-one <=> 1-Oxa-2-oxo-3-hydroxycycloheptane. NADPH + 2-Hydroxycyclohexan-1-one + H+ + Oxygen <=> NADP+ + 1-Oxa-2-oxo-3-hydroxycycloheptane + H2O (R06622, EC 1.14.13.22). Catalysed by cyclohexanone monooxygenase: hapE_6, pamO_4.
* 2-Carboxy-2,5-dihydro-5-oxofuran-2-acetate <=> 2-Oxo-2,3-dihydrofuran-5-acetate. 2-Carboxy-2,5-dihydro-5-oxofuran-2-acetate <=> 2-Oxo-2,3-dihydrofuran-5-acetate + CO2 (R03470, EC 4.1.1.44). Catalysed by 4-carboxymuconolactone decarboxylase: 4412656_03035, 4412656_03073, 4412656_03981, 4412656_04161.
* D-Allose 6-phosphate <=> D-Allulose 6-phosphate (R09030, EC 5.3.1.6). Catalysed by ribose 5-phosphate isomerase B: rpiB.
* 3-Hydroxy-3-(4-methylpent-3-en-1-yl)glutaryl-CoA <=> 7-Methyl-3-oxo-6-octenoyl-CoA. 3-Hydroxy-3-(4-methylpent-3-en-1-yl)glutaryl-CoA <=> 7-Methyl-3-oxo-6-octenoyl-CoA + Acetate (R08090, EC 4.1.3.4). Catalysed by hydroxymethylglutaryl-CoA lyase: yngG_1 (4412656_01357), yngG_2 (4412656_03929).
* 7-Methyl-3-oxo-6-octenoyl-CoA <=> 5-Methylhex-4-enoyl-CoA + Acetyl-CoA. 7-Methyl-3-oxo-6-octenoyl-CoA + CoA <=> 5-Methylhex-4-enoyl-CoA + Acetyl-CoA (R08091, EC 2.3.1.16). Catalysed by acetyl-CoA acyltransferase: paaJ, fadA_2, fadA6_2, fadA_3, fadA5, pcaF_5.
* (2E)-5-Methylhexa-2,4-dienoyl-CoA <=> 3-Hydroxy-5-methylhex-4-enoyl-CoA. (2E)-5-Methylhexa-2,4-dienoyl-CoA + H2O <=> 3-Hydroxy-5-methylhex-4-enoyl-CoA (R08093, EC 4.2.1.17). Catalysed by enoyl-CoA hydratase: 4412656_01502, echA8_16, 4412656_02952, echA8_25; 3-hydroxyacyl-CoA dehydrogenase / enoyl-CoA hydratase / 3-hydroxybutyryl-CoA epimerase: fadJ.
* 3-Hydroxy-5-methylhex-4-enoyl-CoA <=> 5-Methyl-3-oxo-4-hexenoyl-CoA. 3-Hydroxy-5-methylhex-4-enoyl-CoA + NAD+ <=> 5-Methyl-3-oxo-4-hexenoyl-CoA + NADH + H+ (R08094, EC 1.1.1.35). Catalysed by 3-hydroxyacyl-CoA dehydrogenase / enoyl-CoA hydratase / 3-hydroxybutyryl-CoA epimerase: fadJ.
* 5-Methyl-3-oxo-4-hexenoyl-CoA <=> 3-Methylcrotonyl-CoA. 5-Methyl-3-oxo-4-hexenoyl-CoA + CoA <=> 3-Methylcrotonyl-CoA + Acetyl-CoA (R08095, EC 2.3.1.16). Catalysed by acetyl-CoA acyltransferase: paaJ, fadA_2, fadA6_2, fadA_3, fadA5, pcaF_5.
* O-Phospho-L-serine <=> 3-Phosphonooxypyruvate. O-Phospho-L-serine + 2-Oxoglutarate <=> 3-Phosphonooxypyruvate + L-Glutamate (R04173, EC 2.6.1.52). Catalysed by phosphoserine aminotransferase: serC (4412656_03865).
* 2,3,4,5-Tetrahydrodipicolinate <=> (2S,4S)-4-Hydroxy-2,3,4,5-tetrahydrodipicolinate. 2,3,4,5-Tetrahydrodipicolinate + NAD+ + H2O <=> (2S,4S)-4-Hydroxy-2,3,4,5-tetrahydrodipicolinate + NADH + H+ (R04198, EC 1.17.1.8). Catalysed by 4-hydroxy-tetrahydrodipicolinate reductase: 4412656_00371, dapB (4412656_01719).
* 2,3,4,5-Tetrahydrodipicolinate <=> (2S,4S)-4-Hydroxy-2,3,4,5-tetrahydrodipicolinate. 2,3,4,5-Tetrahydrodipicolinate + NADP+ + H2O <=> (2S,4S)-4-Hydroxy-2,3,4,5-tetrahydrodipicolinate + NADPH + H+ (R04199, EC 1.17.1.8). Catalysed by 4-hydroxy-tetrahydrodipicolinate reductase: 4412656_00371, dapB.
* Protoanemonin <=> cis-Acetylacrylate. Protoanemonin + H2O <=> cis-Acetylacrylate (R05510, EC 3.1.1.45). Catalysed by carboxymethylenebutenolidase: clcD_1 (4412656_01723), clcD_2 (4412656_02482).
* 2,3,4,5-Tetrahydrodipicolinate <=> N-Succinyl-2-L-amino-6-oxoheptanedioate. Succinyl-CoA + 2,3,4,5-Tetrahydrodipicolinate + H2O <=> CoA + N-Succinyl-2-L-amino-6-oxoheptanedioate (R04365, EC 2.3.1.117). Catalysed by 2,3,4,5-tetrahydropyridine-2,6-dicarboxylate N-succinyltransferase: dapD (4412656_03399).
* N-Succinyl-LL-2,6-diaminoheptanedioate <=> N-Succinyl-2-L-amino-6-oxoheptanedioate. N-Succinyl-LL-2,6-diaminoheptanedioate + 2-Oxoglutarate <=> N-Succinyl-2-L-amino-6-oxoheptanedioate + L-Glutamate (R04475, EC 2.6.1.17). Catalysed by acetylornithine/N-succinyldiaminopimelate aminotransferase: argD (4412656_02101); N-succinyldiaminopimelate aminotransferase: dapC (4412656_03896).
* cis-4-Carboxymethylenebut-2-en-4-olide <=> 2-Maleylacetate. cis-4-Carboxymethylenebut-2-en-4-olide + H2O <=> 2-Maleylacetate (R03893, EC 3.1.1.45). Catalysed by carboxymethylenebutenolidase: clcD_1, clcD_2.
* 1,2-Dichloroethane <=> 2-Chloroethanol. 1,2-Dichloroethane + H2O <=> 2-Chloroethanol + Hydrochloric acid (R05284, EC 3.8.1.5). Catalysed by haloalkane dehalogenase: dhaA_2 (4412656_02462).
* Chloroacetaldehyde <=> Chloroacetic acid. Chloroacetaldehyde + NAD+ + H2O <=> Chloroacetic acid + NADH + H+ (R05286, EC 1.2.1.3). Catalysed by aldehyde dehydrogenase (NAD+): calB_1, 4412656_00234, calB_2, 4412656_00732, aldA_1, 4412656_00804, aldA_2, 4412656_01439, 4412656_01646, aldA_3, 4412656_02917, 4412656_03012, aldA_4, betB, 4412656_03239, 4412656_03345, 4412656_03820, aldA_5.
* trans-1,3-Dichloropropene <=> trans-3-Chloro-2-propene-1-ol. trans-1,3-Dichloropropene + H2O <=> trans-3-Chloro-2-propene-1-ol + Hydrochloric acid (R05367, EC 3.8.1.5). Catalysed by haloalkane dehalogenase: dhaA_2.
* trans-3-Chloro-2-propene-1-ol <=> trans-3-Chloroallyl aldehyde. trans-3-Chloro-2-propene-1-ol + NAD+ <=> trans-3-Chloroallyl aldehyde + NADH + H+ (R05233, EC 1.1.1.1). Catalysed by S-(hydroxymethyl)glutathione dehydrogenase / alcohol dehydrogenase: xylB_2, adhB; alcohol dehydrogenase, propanol-preferring: adh_1, adh_2.
* trans-3-Chloroallyl aldehyde <=> trans-3-Chloroacrylic acid. trans-3-Chloroallyl aldehyde + H2O <=> trans-3-Chloroacrylic acid + 2 H+ (R05237, EC 1.2.1.3). Catalysed by aldehyde dehydrogenase (NAD+): calB_1, 4412656_00234, calB_2, 4412656_00732, aldA_1, 4412656_00804, aldA_2, 4412656_01439, 4412656_01646, aldA_3, 4412656_02917, 4412656_03012, aldA_4, betB, 4412656_03239, 4412656_03345, 4412656_03820, aldA_5.
* cis-1,3-Dichloropropene <=> cis-3-Chloro-2-propene-1-ol. cis-1,3-Dichloropropene + H2O <=> cis-3-Chloro-2-propene-1-ol + Hydrochloric acid (R05368, EC 3.8.1.5). Catalysed by haloalkane dehalogenase: dhaA_2.
* cis-3-Chloro-2-propene-1-ol <=> cis-3-Chloroallyl aldehyde. cis-3-Chloro-2-propene-1-ol + NAD+ <=> cis-3-Chloroallyl aldehyde + NADH + H+ (R05234, EC 1.1.1.1). Catalysed by S-(hydroxymethyl)glutathione dehydrogenase / alcohol dehydrogenase: xylB_2, adhB; alcohol dehydrogenase, propanol-preferring: adh_1, adh_2.
* cis-3-Chloroallyl aldehyde <=> cis-3-Chloroacrylic acid. cis-3-Chloroallyl aldehyde + H2O <=> cis-3-Chloroacrylic acid + 2 H+ (R05238, EC 1.2.1.3). Catalysed by aldehyde dehydrogenase (NAD+): calB_1, 4412656_00234, calB_2, 4412656_00732, aldA_1, 4412656_00804, aldA_2, 4412656_01439, 4412656_01646, aldA_3, 4412656_02917, 4412656_03012, aldA_4, betB, 4412656_03239, 4412656_03345, 4412656_03820, aldA_5.
* 1,3,4,6-Tetrachloro-1,4-cyclohexadiene <=> 2,4,5-Trichloro-2,5-cyclohexadiene-1-ol. 1,3,4,6-Tetrachloro-1,4-cyclohexadiene + H2O <=> 2,4,5-Trichloro-2,5-cyclohexadiene-1-ol + Hydrochloric acid (R05369, EC 3.8.1.5). Catalysed by haloalkane dehalogenase: dhaA_2.
* 2,4,5-Trichloro-2,5-cyclohexadiene-1-ol <=> 2,5-Dichloro-2,5-cyclohexadiene-1,4-diol. 2,4,5-Trichloro-2,5-cyclohexadiene-1-ol + H2O <=> 2,5-Dichloro-2,5-cyclohexadiene-1,4-diol + Hydrochloric acid (R05370, EC 3.8.1.5). Catalysed by haloalkane dehalogenase: dhaA_2.
* 2,4-Dichlorophenol <=> 3,5-Dichlorocatechol. 2,4-Dichlorophenol + Oxygen + NADPH + H+ <=> 3,5-Dichlorocatechol + NADP+ + H2O (R03997, EC 1.14.13.20). Catalysed by 2,4-dichlorophenol 6-monooxygenase: tfdB (4412656_01070), tcmG (4412656_02644).
* Benzoylacetyl-CoA <=> Benzoyl-CoA. Benzoylacetyl-CoA + CoA <=> Benzoyl-CoA + Acetyl-CoA (R05506, EC 2.3.1.16). Catalysed by acetyl-CoA acyltransferase: paaJ, fadA_2, fadA6_2, fadA_3, fadA5, pcaF_5.
* 3-(2,3-Dihydroxyphenyl)propanoate <=> 2-Hydroxy-6-oxonona-2,4-diene-1,9-dioate. 3-(2,3-Dihydroxyphenyl)propanoate + Oxygen <=> 2-Hydroxy-6-oxonona-2,4-diene-1,9-dioate (R04376, EC 1.13.11.16). Catalysed by 2,3-dihydroxyphenylpropionate 1,2-dioxygenase: mhpB.
* 3-(3-Hydroxyphenyl)propanoic acid <=> 3-(2,3-Dihydroxyphenyl)propanoate. 3-(3-Hydroxyphenyl)propanoic acid + Oxygen + NADH + H+ <=> 3-(2,3-Dihydroxyphenyl)propanoate + H2O + NAD+ (R06786, EC 1.14.13.127). Catalysed by 3-(3-hydroxy-phenyl)propionate hydroxylase: mhpA.
* 4-Chlorophenol <=> 4-Chlorocatechol. 4-Chlorophenol + Oxygen + NADPH + H+ <=> 4-Chlorocatechol + NADP+ + H2O (R05441, EC 1.14.13.20). Catalysed by 2,4-dichlorophenol 6-monooxygenase: tfdB, tcmG.
* cis-2-Chloro-4-carboxymethylenebut-2-en-1,4-olide <=> 2-Chloromaleylacetate. cis-2-Chloro-4-carboxymethylenebut-2-en-1,4-olide + H2O <=> 2-Chloromaleylacetate (R05511, EC 3.1.1.45). Catalysed by carboxymethylenebutenolidase: clcD_1, clcD_2.
* trans-4-Carboxymethylenebut-2-en-4-olide <=> 2-Maleylacetate. trans-4-Carboxymethylenebut-2-en-4-olide + H2O <=> 2-Maleylacetate (R06838, EC 3.1.1.45). Catalysed by carboxymethylenebutenolidase: clcD_1, clcD_2.
* Urea-1-carboxylate <=> CO2. Urea-1-carboxylate + H2O <=> 2 CO2 + 2 Ammonia (R00005, EC 3.5.1.54). Catalysed by allophanate hydrolase: gatA_2 (4412656_02192).
* Biuret <=> Urea-1-carboxylate. Biuret + H2O <=> Urea-1-carboxylate + Ammonia (R05563, EC 3.5.1.84). Catalysed by biuret amidohydrolase: rutB (4412656_01449).
* (R)-Limonene <=> Limonene-1,2-epoxide. (R)-Limonene + NADH + Oxygen + H+ <=> Limonene-1,2-epoxide + NAD+ + H2O (R06398, EC 1.14.13.107). Catalysed by limonene 1,2-monooxygenase: limB_3 (4412656_02907), limB_7 (4412656_04146).
* Limonene-1,2-epoxide <=> Limonene-1,2-diol. Limonene-1,2-epoxide + H2O <=> Limonene-1,2-diol (R05784, EC 3.3.2.8). Catalysed by limonene-1,2-epoxide hydrolase: limA (4412656_02771).
* 2,5-Dichloro-carboxymethylenebut-2-en-4-olide <=> 2,5-Dichloro-4-oxohex-2-enedioate. 2,5-Dichloro-carboxymethylenebut-2-en-4-olide + H2O <=> 2,5-Dichloro-4-oxohex-2-enedioate (R06835, EC 3.1.1.45). Catalysed by carboxymethylenebutenolidase: clcD_1, clcD_2.
* 4'-Hydroxyacetophenone <=> 4-Hydroxyphenyl acetate. 4'-Hydroxyacetophenone + NADPH + H+ + Oxygen <=> 4-Hydroxyphenyl acetate + NADP+ + H2O (R06892, EC 1.14.13.84). Catalysed by 4-hydroxyacetophenone monooxygenase: hapE_1 (4412656_00667).
* 1-Hydroxymethylnaphthalene <=> 1-Naphthaldehyde. 1-Hydroxymethylnaphthalene + NAD+ <=> 1-Naphthaldehyde + NADH + H+ (R06917, EC 1.1.1.1). Catalysed by S-(hydroxymethyl)glutathione dehydrogenase / alcohol dehydrogenase: xylB_2, adhB; alcohol dehydrogenase, propanol-preferring: adh_1, adh_2.
* (2-Naphthyl)methanol <=> 2-Naphthaldehyde. (2-Naphthyl)methanol + NAD+ <=> 2-Naphthaldehyde + NADH + H+ (R06927, EC 1.1.1.1). Catalysed by S-(hydroxymethyl)glutathione dehydrogenase / alcohol dehydrogenase: xylB_2, adhB; alcohol dehydrogenase, propanol-preferring: adh_1, adh_2.
* 2-Phenylacetamide <=> Phenylacetic acid. 2-Phenylacetamide + H2O <=> Phenylacetic acid + Ammonia (R02540, EC 3.5.1.4). Catalysed by amidase: nylA_1, gatA_3, nylA_2, nylA_3.
* beta-1,2,3,4,5,6-Hexachlorocyclohexane <=> beta-2,3,4,5,6-Pentachlorocyclohexanol. beta-1,2,3,4,5,6-Hexachlorocyclohexane + H2O <=> beta-2,3,4,5,6-Pentachlorocyclohexanol + Hydrochloric acid (R07669, EC 3.8.1.5). Catalysed by haloalkane dehalogenase: dhaA_2.
* beta-2,3,4,5,6-Pentachlorocyclohexanol <=> beta-2,3,5,6-Tetrachloro-1,4-cyclohexanediol. beta-2,3,4,5,6-Pentachlorocyclohexanol + H2O <=> beta-2,3,5,6-Tetrachloro-1,4-cyclohexanediol + Hydrochloric acid (R07670, EC 3.8.1.5). Catalysed by haloalkane dehalogenase: dhaA_2.
* Thiobenzamide <=> Thiobenzamide S-oxide. Thiobenzamide + Oxygen + NADPH + H+ <=> Thiobenzamide S-oxide + NADP+ + H2O (R07836, EC 1.14.13.-). Catalysed by monooxygenase: ethA_3 (4412656_04447).
* Thiobenzamide S-oxide <=> Thiobenzamide S,S-dioxide. Thiobenzamide S-oxide + NADPH + H+ + Oxygen <=> Thiobenzamide S,S-dioxide + NADP+ + H2O (R07837, EC 1.14.13.-). Catalysed by monooxygenase: ethA_3.
* Benzamide <=> Benzoate. Benzamide + H2O <=> Benzoate + Ammonia (R05590, EC 3.5.1.4). Catalysed by amidase: nylA_1, gatA_3, nylA_2, nylA_3.
* 2,4-Diamino-6-nitrotoluene <=> 2,4-Diamino-6-hydroxylaminotoluene (R08034, EC 1.12.99.6). Catalysed by hydrogenase large subunit: 4412656_02755; hydrogenase small subunit: 4412656_02754; uptake hydrogenase small subunit: hydA (4412656_00033); uptake hydrogenase large subunit: 4412656_00034.
* Links (R)-(+)-Citronellal and Citronellate. (R)-(+)-Citronellal + NAD+ + H2O <=> Citronellate + NADH + H+ (R08087, EC 1.2.1.-). Catalysed by citronellol/citronellal dehydrogenase: 4412656_01223, ycdF_1 (4412656_03123), fabG_21 (4412656_03248).
* Links (S)-(-)-Citronellal and Citronellate. (S)-(-)-Citronellal + NAD+ + H2O <=> Citronellate + NADH + H+ (R08096, EC 1.2.1.-). Catalysed by citronellol/citronellal dehydrogenase: 4412656_01223, ycdF_1, fabG_21.
* 5-Fluoromuconolactone <=> 2-Maleylacetate. 5-Fluoromuconolactone + H2O <=> 2-Maleylacetate + Hydrofluoric acid (R08120, EC 3.1.1.45). Catalysed by carboxymethylenebutenolidase: clcD_1, clcD_2.
* 4-Fluoromuconolactone <=> 2-Maleylacetate. 4-Fluoromuconolactone + H2O <=> 2-Maleylacetate + Hydrofluoric acid (R08121, EC 3.1.1.45). Catalysed by carboxymethylenebutenolidase: clcD_1, clcD_2.
* 2,3,5-Trichlorodienelactone <=> 2,3,5-Trichloromaleylacetate. 2,3,5-Trichlorodienelactone + H2O <=> 2,3,5-Trichloromaleylacetate (R09136, EC 3.1.1.45). Catalysed by carboxymethylenebutenolidase: clcD_1, clcD_2.
* 3-Chloro-2-methyldienelactone <=> 3-Chloro-2-methylmaleylacetate. 3-Chloro-2-methyldienelactone + H2O <=> 3-Chloro-2-methylmaleylacetate (R09220, EC 3.1.1.45). Catalysed by carboxymethylenebutenolidase: clcD_1, clcD_2.
* 2-Chloro-5-methyl-cis-dienelactone <=> 2-Chloro-5-methylmaleylacetate. 2-Chloro-5-methyl-cis-dienelactone + H2O <=> 2-Chloro-5-methylmaleylacetate (R09222, EC 3.1.1.45). Catalysed by carboxymethylenebutenolidase: clcD_1, clcD_2.
* (S)-Limonene <=> (4S)-Limonene-1,2-epoxide. (S)-Limonene + NADH + H+ + Oxygen <=> (4S)-Limonene-1,2-epoxide + NAD+ + H2O (R09385, EC 1.14.13.107). Catalysed by limonene 1,2-monooxygenase: limB_3, limB_7.
* (4S)-Limonene-1,2-epoxide <=> (1R,2R,4S)-Limonene-1,2-diol. (4S)-Limonene-1,2-epoxide + H2O <=> (1R,2R,4S)-Limonene-1,2-diol (R09387, EC 3.3.2.8). Catalysed by limonene-1,2-epoxide hydrolase: limA.
* (S)-Limonene <=> (4S)-Limonene-1,2-epoxide. (S)-Limonene + NADPH + Oxygen + H+ <=> (4S)-Limonene-1,2-epoxide + NADP+ + H2O (R09389, EC 1.14.13.107). Catalysed by limonene 1,2-monooxygenase: limB_3, limB_7.
* (R)-Limonene <=> Limonene-1,2-epoxide. (R)-Limonene + NADPH + Oxygen + H+ <=> Limonene-1,2-epoxide + NADP+ + H2O (R09393, EC 1.14.13.107). Catalysed by limonene 1,2-monooxygenase: limB_3, limB_7.
* Cholesterol <=> Cholest-4-en-3-one. Cholesterol + NAD+ <=> Cholest-4-en-3-one + NADH + H+ (R09920, EC 1.1.1.145, 5.3.3.1). Catalysed by 3beta-hydroxy-Delta5-steroid dehydrogenase / steroid Delta-isomerase: 4412656_03537.
* 5alpha-Androstane-3,17-dione <=> Androstenedione. 5alpha-Androstane-3,17-dione + Acceptor <=> Androstenedione + Reduced acceptor (R01834, EC 1.3.99.5). Catalysed by 3-oxo-5alpha-steroid 4-dehydrogenase: ifcA_1 (4412656_00946).
* 5-Androstene-3,17-dione <=> Androstenedione (R09955, EC 5.3.3.1). Catalysed by steroid Delta-isomerase: ksi_2 (4412656_03575), 4412656_03992.
* Links beta-Citronellol and (R)-(+)-Citronellal. beta-Citronellol + NAD+ <=> (R)-(+)-Citronellal + NADH + H+ (R10125, EC 1.1.1.-). Catalysed by citronellol/citronellal dehydrogenase: 4412656_01223, ycdF_1, fabG_21.
* Links (-)-Citronellol and (S)-(-)-Citronellal. (-)-Citronellol + NAD+ <=> (S)-(-)-Citronellal + NADH + H+ (R10126, EC 1.1.1.-). Catalysed by citronellol/citronellal dehydrogenase: 4412656_01223, ycdF_1, fabG_21.
* Methanesulfonic acid <=> Sulfite. Methanesulfonic acid + Reduced FMN + Oxygen <=> FMN + Sulfite + H2O + Formaldehyde (R10206, EC 1.14.14.34, 1.14.14.5). Catalysed by FMN reductase: azo1 (4412656_03099); alkanesulfonate monooxygenase: ssuD_1 (4412656_00215).
* 2-Aminoethylphosphonate <=> Phosphonoacetaldehyde. 2-Aminoethylphosphonate + Oxygen + H2O <=> Phosphonoacetaldehyde + Ammonia + Hydrogen peroxide (R13389, EC 1.5.3.27). Catalysed by 2-(methylaminoethyl)phosphonate oxidase: 4412656_00299.
* 3,24-Dioxocholest-4-en-26-oyl-CoA <=> 3-Oxochol-4-en-24-oyl-CoA. 3,24-Dioxocholest-4-en-26-oyl-CoA + CoA <=> 3-Oxochol-4-en-24-oyl-CoA + Propanoyl-CoA (R13467, EC 2.3.1.16). Catalysed by acetyl-CoA acyltransferase: paaJ, fadA_2, fadA6_2, fadA_3, fadA5, pcaF_5.
* 3-Oxochol-4-en-24-oyl-CoA <=> 3-Oxochol-4,22-dien-24-oyl-CoA. 3-Oxochol-4-en-24-oyl-CoA + Acceptor <=> 3-Oxochol-4,22-dien-24-oyl-CoA + Reduced acceptor (R13468, EC 1.3.99.-). Catalysed by 3-oxochol-4-en-24-oyl-CoA dehydrogenase: bbsG_10 (4412656_04100).
* (22S)-Hydroxy-3-oxochol-4-en-24-oyl-CoA <=> 3,22-Dioxochol-4-en-24-oyl-CoA. (22S)-Hydroxy-3-oxochol-4-en-24-oyl-CoA + NAD+ <=> 3,22-Dioxochol-4-en-24-oyl-CoA + NADH + H+ (R13470, EC 1.1.1.-). Catalysed by (22S)-hydroxy-3-oxochol-4-en-24-oyl-CoA dehydrogenase: 4412656_04024.
* 3,22-Dioxochol-4-en-24-oyl-CoA <=> 3-Oxopregnene-20-carboxyl-CoA. 3,22-Dioxochol-4-en-24-oyl-CoA + CoA <=> 3-Oxopregnene-20-carboxyl-CoA + Acetyl-CoA (R13471, EC 2.3.1.16). Catalysed by acetyl-CoA acyltransferase: paaJ, fadA_2, fadA6_2, fadA_3, fadA5, pcaF_5.
* 3-Oxo-4,17-pregnadiene-20-carboxyl-CoA <=> 17-Hydroxy-3-oxo-4-pregnene-20-carboxyl-CoA. 3-Oxo-4,17-pregnadiene-20-carboxyl-CoA + H2O <=> 17-Hydroxy-3-oxo-4-pregnene-20-carboxyl-CoA (R13473, EC 4.2.1.-). Catalysed by 3-oxo-4,17-pregnadiene-20-carboxyl-CoA hydratase alpha subunit: 4412656_04057; 3-oxo-4,17-pregnadiene-20-carboxyl-CoA hydratase beta subunit: 4412656_04056.
* 17-Hydroxy-3-oxo-4-pregnene-20-carboxyl-CoA <=> Androstenedione. 17-Hydroxy-3-oxo-4-pregnene-20-carboxyl-CoA <=> Androstenedione + Propanoyl-CoA (R13474, EC 4.1.3.-). Catalysed by 17-hydroxy-3-oxo-4-pregnene-20-carboxyl-CoA lyase: ltp (4412656_04055).
* (2E)-3-[(3aS,4S,5R,7aS)-5-Hydroxy-7a-methyl-1-oxooctahydro-1H-inden-4-yl]prop-2-enoyl-CoA <=> 3-[(3aS,4S,5R,7aS)-5-Hydroxy-7a-methyl-1-oxooctahydro-1H-inden-4-yl]-3-hydroxypropanoyl-CoA. (2E)-3-[(3aS,4S,5R,7aS)-5-Hydroxy-7a-methyl-1-oxooctahydro-1H-inden-4-yl]prop-2-enoyl-CoA + H2O <=> 3-[(3aS,4S,5R,7aS)-5-Hydroxy-7a-methyl-1-oxooctahydro-1H-inden-4-yl]-3-hydroxypropanoyl-CoA (R13477, EC 4.2.1.-). Catalysed by enoyl-CoA hydratase: 4412656_00409, 4412656_01273, 4412656_01408.
* 3-[(3aS,4S,5R,7aS)-5-Hydroxy-7a-methyl-1-oxooctahydro-1H-inden-4-yl]-3-oxopropanoyl-CoA <=> (3aS,4S,5R,7aS)-5-Hydroxy-7a-methyl-1-oxooctahydro-1H-indene-4-carboxyl-CoA + Acetyl-CoA. 3-[(3aS,4S,5R,7aS)-5-Hydroxy-7a-methyl-1-oxooctahydro-1H-inden-4-yl]-3-oxopropanoyl-CoA + CoA <=> (3aS,4S,5R,7aS)-5-Hydroxy-7a-methyl-1-oxooctahydro-1H-indene-4-carboxyl-CoA + Acetyl-CoA (R13479, EC 2.3.1.16). Catalysed by acetyl-CoA acyltransferase: paaJ, fadA_2, fadA6_2, fadA_3, fadA5, pcaF_5.
* (3aS,4S,5R,7aS)-5-Hydroxy-7a-methyl-1-oxooctahydro-1H-indene-4-carboxyl-CoA <=> (7aS)-7a-Methyl-1,5-dioxo-2,3,5,6,7,7a-hexahydro-1H-indene-4-carboxyl-CoA (R13480). Catalysed by hydroxylacyl dehydrogenase: lvr_4; acyl-CoA dehydrogenase: 4412656_04071.
* (3R)-2-(2-carboxyethyl)-3-methyl-6-oxocyclohex-1-ene-1-carboxyl-CoA <=> 9-Carboxy-6-methyl-3,7-dioxononanoyl-CoA. (3R)-2-(2-carboxyethyl)-3-methyl-6-oxocyclohex-1-ene-1-carboxyl-CoA + H2O <=> 9-Carboxy-6-methyl-3,7-dioxononanoyl-CoA (R13482, EC 4.1.-.-). Catalysed by COCHEA-CoA hydrolase alpha subunit: gctA (4412656_04069); COCHEA-CoA hydrolase beta subunit: gctB (4412656_04070).
* 9-Carboxy-6-methyl-3,7-dioxononanoyl-CoA <=> 7-Carboxy-4-methyl-5-oxoheptanoyl-CoA. 9-Carboxy-6-methyl-3,7-dioxononanoyl-CoA + CoA <=> 7-Carboxy-4-methyl-5-oxoheptanoyl-CoA + Acetyl-CoA (R13483, EC 2.3.1.16). Catalysed by acetyl-CoA acyltransferase: paaJ, fadA_2, fadA6_2, fadA_3, fadA5, pcaF_5.
* Guanidine <=> Carboxyguanidine. ATP + Guanidine + HCO3- <=> ADP + Orthophosphate + Carboxyguanidine (R13626, EC 6.3.4.26). Catalysed by urea/guanidine carboxylase: accA1_1 (4412656_02193).
* Carboxyguanidine <=> Urea-1-carboxylate. Carboxyguanidine + H2O <=> Urea-1-carboxylate + Ammonia (R13628, EC 3.5.1.140). Catalysed by carboxyguanidine deiminase: 4412656_02195; carboxyguanidine deiminase: 4412656_02194.

## Other genes on the map
* frc_17 (4412656_03457): L-carnitine dehydratase/bile acid-inducible protein F [K01796; EC 5.1.99.4]
* ssuD_2 (4412656_00216): alkanesulfonate monooxygenase [K17228; EC 1.14.14.35]
* caiA_7 (4412656_04059): acyl-CoA dehydrogenase [K22821; EC 1.3.99.-]
* 4412656_04058: acyl-CoA dehydrogenase domain-containing protein [K22822; EC 1.3.99.-]
* 4412656_04054: dehydratase [K28218; EC 4.2.1.-]
* 4412656_04087: acyl-CoA dehydrogenase [K28221; EC 1.3.99.-]
* 4412656_04083: acyl-CoA dehydrogenase domain-containing protein [K28222; EC 1.3.99.-]
* 4412656_04066: short chain dehydrogenase [K28225; EC 1.1.-.-]
* caiD_11 (4412656_04068): enoyl-CoA hydratase/carnithine racemase [K28227; EC 4.1.-.-]
* caiA_8 (4412656_04085): acyl-CoA dehydrogenase domain-containing protein [K28230; EC 1.3.99.-]
* 4412656_04086: acyl-CoA dehydrogenase domain-containing protein [K28231; EC 1.3.99.-]
* fcbB2_1 (4412656_00799): enoyl-CoA hydratase/carnithine racemase [K28232; EC 4.2.1.-]
* fcbB2_3 (4412656_01303): enoyl-CoA hydratase/carnithine racemase [K28232; EC 4.2.1.-]
* echA8_20 (4412656_03081): enoyl-CoA hydratase/carnithine racemase [K28232; EC 4.2.1.-]
* fcbB2_5 (4412656_04009): enoyl-CoA hydratase/carnithine racemase [K28232; EC 4.2.1.-]

## Modules complete in this genome
* Ectoine biosynthesis, aspartate => ectoine (M00033)
* Pentose phosphate pathway (Pentose phosphate cycle) (M00004)
* Pentose phosphate pathway, oxidative phase, glucose-6P => ribulose-5P (M00006)
* Pentose phosphate pathway, non-oxidative phase, fructose-6P => ribose-5P (M00007)
* Assimilatory sulfate reduction, sulfate => H2S (M00176)
* Trans-cinnamate degradation, trans-cinnamate => acetyl-CoA (M00545)
* Phosphate acetyltransferase-acetate kinase pathway, acetyl-CoA => acetate (M00579)
